Cofactor biosynthesis: Vitamin B12 in Streptomyces coelicolor A3(2)
Subsystem of scoGEM, a genome-scale metabolic model of Streptomyces coelicolor A3(2). It holds 2 reactions and 2 genes.
The model file names no subsystems; reactions are grouped by the subsystem or pathway that their identifiers have in BiGG, VMH, KEGG or MetaCyc, so a group may be only a fragment of its pathway.

1. precorrin-6A synthase, EC 2.1.1.152
   S-Adenosyl-L-methionine + H2O + Precorrin 5 -> Acetate + S-Adenosyl-L-homocysteine + H+ + Precorrin 6A  (cytoplasm)
   Genes: SC6F7.24c [SCO6971]

2. precorrin-8X methylmutase, EC 5.4.99.61
   H+ + Precorrin 8 -> Hydrogenobyrinate  (cytoplasm)
   Genes: cobH [SCO3282]